Pyruvate metabolism in Klebsiella pneumoniae VAKPC254
Subsystem of AGORA2 Klebsiella pneumoniae VAKPC254, a genome-scale metabolic model of Klebsiella pneumoniae VAKPC254, version 2.01. It holds 38 reactions and 90 genes.
Reactions are grouped by the subsystem they have in other AGORA2 strains.

- H2O + S-(2-Hydroxyacyl)glutathione <-> 2-Hydroxy carboxylate + Reduced glutathione in the cytoplasm. S-(2-Hydroxyacyl)glutathione hydrolase, encoded by WP_002916589.1.
- Reduced glutathione + methylglyoxal -> (R)-S-lactoylglutathionate(1-) in the cytoplasm. Lactoylglutathione Lyase (EC 4.4.1.5), encoded by HK37_RS18015 or WP_002907764.1.
- H2O + (R)-S-lactoylglutathionate(1-) -> Reduced glutathione + H+ + D-lactate in the cytoplasm. Hydroxyacylglutathione Hydrolase (EC 3.1.2.6), encoded by HK37_RS12295 or WP_004152035.1 or WP_002916589.1.
- 2 Ferricytochrome c + D-lactate -> 2 Ferrocytochrome C + 2 H+ + Pyruvate in the cytoplasm. D-Lactate dehydrogenase irreversible (EC 1.1.2.4, 1.1.2.5), encoded by HK37_RS17150 or WP_002912827.1 or HK37_RS05210.
- 2-Oxobutanoate + H+ + Pyruvate -> (S)-2-Aceto-2-hydroxybutanoate + CO2 in the cytoplasm. 2-aceto-2-hydroxybutanoate synthase (EC 2.2.1.6), encoded by WP_004151180.1 or WP_002915043.1.
- Acetylenedicarboxylate + H2O + H+ <-> CO2 + Pyruvate in the cytoplasm. acetylenedicarboxylate carboxy-lyase (pyruvate-forming), encoded by WP_002915869.1.
- Propanal + Pyruvate <-> 4-Hydroxy-2-oxohexanoate in the cytoplasm. 4-hydroxy-2-oxohexanoate pyruvate-lyase (propanal-forming), encoded by HK37_RS01555 or WP_004151836.1.
- D-lactate + NAD+ <-> H+ + NADH + Pyruvate in the cytoplasm. D-Lactate Dehydrogenase (EC 1.1.1.28), encoded by HK37_RS05210 or WP_002912827.1 or HK37_RS17150 or WP_002912827.1 or HK37_RS05210 or HK37_RS17150.
- CoA + Pyruvate -> Acetyl-CoA + Formate in the cytoplasm. pyruvate formate lyase (EC 2.3.1.54), encoded by HK37_RS21365 or HK37_RS09930 or HK37_RS02260 or HK37_RS11490 or HK37_RS11485 or HK37_RS02255.
- Acetaldehyde + CoA + NAD+ <-> Acetyl-CoA + H+ + NADH in the cytoplasm. acetaldehyde dehydrogenase (acetylating) (EC 1.2.1.10), encoded by WP_002908597.1 or HK37_RS11285 or HK37_RS14005.
- Acetyl-CoA + Carboxybiotin-carboxyl-carrier protein -> Holocarboxylase (biotin covalent bound to Lys residue of apoC) + Malonyl-CoA in the cytoplasm. Acetyl-CoA:carbon-dioxide ligase (ADP-forming) (EC 6.4.1.2), encoded by HK37_RS14545 and HK37_RS12855.
- Acetyl-CoA + CO2 + Reduced ferredoxin <-> CoA + Oxidized ferredoxin + H+ + Pyruvate in the cytoplasm. Pyruvate-flavodoxin oxidoreductase (EC 1.2.7.-) (EC 1.2.7.1), encoded by HK37_RS05225.
- H2O + Pyruvate + Ubiquinone-8 -> Acetate + CO2 + Ubiquinol-8 in the cytoplasm. pyruvate oxidase (EC 1.2.2.2), encoded by HK37_RS20815.
- Acetate + ATP <-> Acetyl phosphate + ADP in the cytoplasm. acetate kinase (EC 2.7.2.1), encoded by HK37_RS21370 or HK37_RS14445 or WP_002913195.1 or WP_002915859.1 or HK37_RS21370.
- Acetyl phosphate + H2O -> Acetate + H+ + phosphate in the cytoplasm. acylphosphatase (2) (EC 3.6.1.7), encoded by HK37_RS23650.
- Acetyl-CoA + phosphate <-> Acetyl phosphate + CoA in the cytoplasm. phosphotransacetylase (EC 2.3.1.8), encoded by WP_002913722.1 or HK37_RS14450 or WP_002913196.1.
- H+ + Pyruvate -> Acetaldehyde + CO2 in the cytoplasm. pyruvate decarboxylase (EC 4.1.1.1), encoded by HK37_RS14720 or HK37_RS14720.
- H+ + O2 + phosphate + Pyruvate -> Acetyl phosphate + CO2 + Hydrogen peroxide in the cytoplasm. pyruvate oxidase (EC 1.2.3.3), encoded by WP_002896406.1.
- Formate + H+ -> CO2 + Hydrogen in the cytoplasm. Formate-hydrogen lyase (EC 1.2.1.2, 1.12.1.2), no gene assigned.
- D-lactate + Ubiquinone-8 -> Pyruvate + Ubiquinol-8 in the cytoplasm. D-lactate dehydrogenase (EC 1.1.2.4), encoded by HK37_RS17150 or WP_002912827.1 or HK37_RS05210.
- (3S)-citramalyl-CoA(5-) <-> H2O + itaconyl-CoA(5-) in the cytoplasm. L-Citramalyl-CoA hydro-lyase, encoded by HK37_RS08880.
- Aminoacetaldehyde + H2O + NAD+ <-> Glycine + 2 H+ + NADH in the cytoplasm. aldehyde dehydrogenase (aminoacetaldehyde, nad[c]) (EC 1.2.1.3), encoded by WP_002901243.1 or HK37_RS02130 or WP_004151779.1 or WP_004151810.1 or WP_004151035.1 or HK37_RS06995 or WP_004152003.1 or WP_004150814.1 or HK37_RS10930 or WP_004151568.1.
- (R)-Acetoin + NAD+ -> Diacetyl + H+ + NADH in the cytoplasm. acetoin dehydrogenase (EC 1.1.1.5), encoded by HK37_RS18350.
- (R)-Acetoin <-> (S)-Acetoin in the cytoplasm. (R)-Acetoin racemase, encoded by HK37_RS22375 or HK37_RS09290 or HK37_RS05765 or WP_002920259.1.
- CO2 + NADH + Succinyl-CoA -> 2-Oxoglutarate + CoA + NAD+ in the cytoplasm. 2-Oxogluterate synthase (EC 1.2.4.2, 1.8.1.4, 2.3.1.61), encoded by HK37_RS08515 or HK37_RS08510 or WP_004151782.1.
- D-Glyceraldehyde + H+ + NADH <-> Glycerol + NAD+ in the cytoplasm. alcohol dehydrogenase (glycerol) (EC 1.1.1.1), encoded by WP_002901714.1 or WP_002886990.1 or HK37_RS10730 or HK37_RS20055 or WP_004151585.1 or WP_002901258.1 or HK37_RS11285 or WP_020314595.1 or WP_004151427.1 or WP_004151164.1 or HK37_RS0127215 or HK37_RS03820 or WP_002904422.1 or HK37_RS22975 or HK37_RS25200.
- H+ + NADH + Propanal <-> NAD+ + 1-Propanol in the cytoplasm. alcohol dehydrogenase Propanal, encoded by WP_004150927.1 or HK37_RS16025.
- glycerone + Phosphoenolpyruvate -> Dihydroxyacetone phosphate + Pyruvate in the cytoplasm. Dihydroxyacetone phosphotransferase (EC 2.7.1.121), encoded by HK37_RS15985 or HK37_RS15985 or HK37_RS15985 or HK37_RS15990 or HK37_RS15985 or HK37_RS15995.
- Dihydroxyacetone phosphate -> methylglyoxal + phosphate in the cytoplasm. Methylglyoxal Synthase (EC 4.2.3.3), encoded by HK37_RS23620 or WP_020314775.1.
- enol-Oxaloacetate <-> Acetylenedicarboxylate + H2O in the cytoplasm. 2-Hydroxyethylenedicarboxylate hydro-lyase, encoded by WP_002915869.1.
- H2O + (S)-lactaldehyde + NAD+ -> 2 H+ + L-lactate + NADH in the cytoplasm. Lactaldehyde Dehydrogenase (EC 1.2.1.22), encoded by HK37_RS24550 or HK37_RS04990.
- L-lactate -> Acetaldehyde + Formate in the cytoplasm. S lactate acetaldehyde lyase formate forming, encoded by HK37_RS05775 or HK37_RS00745.
- 2 Ferricytochrome c + L-lactate -> 2 Ferrocytochrome C + 2 H+ + Pyruvate in the cytoplasm. L-Lactate dehydrogenase, irreversible, encoded by HK37_RS25220 or HK37_RS01705 or WP_002904491.1 or HK37_RS09565.
- L-lactate + Ubiquinone-8 -> Pyruvate + Ubiquinol-8 in the cytoplasm. L-Lactate dehydrogenase (ubiquinone) (EC 1.1.2.3), encoded by HK37_RS09565 or WP_002904491.1 or HK37_RS25220 or HK37_RS01705.
- L-lactate + Menaquinone 8 -> Menaquinol 8 + Pyruvate in the cytoplasm. L-Lactate dehydrogenase (menaquinone) (EC 1.1.2.3), encoded by HK37_RS09565 or WP_002904491.1 or HK37_RS25220 or HK37_RS01705.
- glycolaldehyde + H+ + NADH <-> 1,2-Ethanediol + NAD+ in the cytoplasm. Lactaldehyde reductase (glycolaldehyde), encoded by HK37_RS07995 or WP_004151075.1 or WP_002882871.1.
- L-malate + NADP+ -> CO2 + NADPH + Pyruvate in the cytoplasm. Malic Enzyme (NADP) (EC 1.1.1.40), encoded by HK37_RS13965.
- CO2 + H2O + Phosphoenolpyruvate -> H+ + Oxaloacetate + phosphate in the cytoplasm. phosphoenolpyruvate carboxylase (EC 4.1.1.31), encoded by HK37_RS24735 or WP_004151857.1.